Drug metabolism in Escherichia coli STEC EH250
Subsystem of AGORA2 Escherichia coli STEC EH250, a genome-scale metabolic model of Escherichia coli STEC EH250, version 2.01. It holds 184 reactions and 3 genes.

1. 1-hydroxy S-ibuprofen beta-glucuronidase
   1-hydroxy S-ibuprofen-glucuronide + Water → 1-hydroxy S-ibuprofen + D-glucuronate + proton  (cytosol)
   Genes: 754087.3.2018_56.peg

2. 1-OH-midazolam-glucuronide beta-glucuronidase
   1-OH-midazolam-glucuronide + Water → 1-OH-midazolam + D-glucuronate  (cytosol)
   Genes: 754087.3.2018_56.peg

3. 2-hydroxy-atorvastatin-acyl-glucuronide beta-glucuronidase
   2-hydroxy-atorvastatin-acyl-glucuronide + Water → 2-hydroxy-atorvastatin-acid / ortho-hydroxy-atorvastatin acid + D-glucuronate + proton  (cytosol)
   Genes: 754087.3.2018_56.peg

4. 2-hydroxy-atorvastatin-lactone-glucuronide beta-glucuronidase
   2-hydroxy-atorvastatin-lactone-glucuronide + Water → 2-hydroxy-atorvastatin-lactone / ortho-hydroxy-atorvastatin lactone + D-glucuronate  (cytosol)
   Genes: 754087.3.2018_56.peg

5. 2-hydroxy-S-ibuprofen beta-glucuronidase
   2-hydroxy S-ibuprofen-glucuronide + Water → 2-hydroxy-S-ibuprofen + D-glucuronate + proton  (cytosol)
   Genes: 754087.3.2018_56.peg

6. 2-Hydroxy Carbamazepine Glucuronide beta-glucuronidase
   2-Hydroxy Carbamazepine Glucuronide + Water → 2-Hydroxycarbamazepine + D-glucuronate  (cytosol)
   Genes: 754087.3.2018_56.peg

7. 2-Hydroxymetronidazole Glucuronide beta-glucuronidase
   2-Hydroxymetronidazole Glucuronide + Water → 2-Hydroxymetronidazole + D-glucuronate  (cytosol)
   Genes: 754087.3.2018_56.peg

8. 3-hydroxy S-ibuprofen beta-glucuronidase
   3-hydroxy S-ibuprofen-glucuronide + Water → 3-hydroxy S-ibuprofen + D-glucuronate + proton  (cytosol)
   Genes: 754087.3.2018_56.peg

9. 3-Hydroxy Carbamazepine Glucuronide beta-glucuronidase
   3-Hydroxy Carbamazepine Glucuronide + Water → 3-Hydroxycarbamazepine + D-glucuronate  (cytosol)
   Genes: 754087.3.2018_56.peg

10. 3-Hydroxydesloratadine Glucuronide beta-glucuronidase
   3-Hydroxydesloratadine Glucuronide + Water → 3-Hydroxydesloratadine + D-glucuronate  (cytosol)
   Genes: 754087.3.2018_56.peg

11. 3-Hydroxy N-Desethylamiodarone Glucuronide (3-Hydroxy_MDEA_Glc) (M15) beta-glucuronidase
   3-Hydroxy N-Desethylamiodarone Glucuronide (3-Hydroxy_MDEA_Glc) (M15) + Water → 3-Hydroxy N-Desethylamiodarone (3-Hydroxy_MDEA) (M8) + D-glucuronate  (cytosol)
   Genes: 754087.3.2018_56.peg

12. 3-Hydroxymorphinan O-Glucuronide beta-glucuronidase
   3-Hydroxymorphinan O-Glucuronide + Water → 3-Hydroxymorphinan + D-glucuronate  (cytosol)
   Genes: 754087.3.2018_56.peg

13. 4-Dehydroxytempol 1-O-Glucuronide beta-glucuronidase
   4-Dehydroxytempol 1-O-Glucuronide + Water → 4-Dehydroxytempol + D-glucuronate + proton  (cytosol)
   Genes: 754087.3.2018_56.peg

14. 4-OH-midazolam-glucuronide beta-glucuronidase
   4-OH-midazolam-glucuronide + Water → 4-OH-midazolam + D-glucuronate  (cytosol)
   Genes: 754087.3.2018_56.peg

15. 4-Hydroxydiclofenac Glucuronide beta-glucuronidase
   4-Hydroxydiclofenac Glucuronide + Water → 4-Hydroxydiclofenac + D-glucuronate + proton  (cytosol)
   Genes: 754087.3.2018_56.peg

16. 4-Hydroxybenzyl Ketoprofen Glucuronide beta-glucuronidase
   4-Hydroxybenzyl Ketoprofen Glucuronide + Water → 4-Hydroxybenzyl Ketoprofen + D-glucuronate + proton  (cytosol)
   Genes: 754087.3.2018_56.peg

17. 4-Hydroxy Levamisole Glucuronide beta-glucuronidase
   4-Hydroxy Levamisole Glucuronide + Water → 4-Hydroxy Levamisole (M1) + D-glucuronate  (cytosol)
   Genes: 754087.3.2018_56.peg

18. 4-Hydroxymethamphetamine Glucuronide beta-glucuronidase
   4-Hydroxymethamphetamine Glucuronide + Water → 4-Hydroxymethamphetamine + D-glucuronate + proton  (cytosol)
   Genes: 754087.3.2018_56.peg

19. 4-Hydroxypropranolol Glucuronide beta-glucuronidase
   4-Hydroxypropranolol Glucuronide + Water → 4-Hydroxypropanolol + D-glucuronate  (cytosol)
   Genes: 754087.3.2018_56.peg

20. 4-Hydroxy Triazolam Glucuronide beta-glucuronidase
   4-Hydroxy Triazolam Glucuronide + Water → 4-Hydroxytriazolam + D-glucuronate  (cytosol)
   Genes: 754087.3.2018_56.peg

21. 4-Hydroxyvoriconazole Glucuronide beta-glucuronidase
   4-Hydroxyvoriconazole Glucuronide + Water → 4-Hydroxyvoriconazole + D-glucuronate + proton  (cytosol)
   Genes: 754087.3.2018_56.peg

22. 5-hydroxy-fluvastatin-glucuronide beta-glucuronidase
   5-hydroxy-fluvastatin-glucuronide + Water → 5-hydroxy-fluvastatin + D-glucuronate  (cytosol)
   Genes: 754087.3.2018_56.peg

23. 5-Hydroxy-Sulfapyridine-O-Glucuronide beta-glucuronidase
   5-Hydroxy-Sulfapyridine-O-Glucuronide + Water → 5-Hydroxy-Sulfapyridine + D-glucuronate + proton  (cytosol)
   Genes: 754087.3.2018_56.peg

24. 6-beta-OH-gliclazide-glucuronide beta-glucuronidase
   6-beta-OH-gliclazide-glucuronide + Water → 6-beta-OH-gliclazide + D-glucuronate  (cytosol)
   Genes: 754087.3.2018_56.peg

25. 6-hydroxy-fluvastatin-glucuronide beta-glucuronidase
   6-hydroxy-fluvastatin-glucuronide + Water → 6-hydroxy-fluvastatin + D-glucuronate  (cytosol)
   Genes: 754087.3.2018_56.peg

26. 7-beta-OH-gliclazide beta-glucuronidase
   7-beta-OH-gliclazide-glucuronide + Water → 7-beta-OH-gliclazide + D-glucuronate  (cytosol)
   Genes: 754087.3.2018_56.peg

27. 7-hydroxy-Efavirenz Glucuronide beta-glucuronidase
   7-hydroxy-Efavirenz Glucuronide + Water → 7-hydroxy-Efavirenz + D-glucuronate + proton  (cytosol)
   Genes: 754087.3.2018_56.peg

28. 8 14-Dihydroxyefavirenz Glucuronide beta-glucuronidase
   8,14-Dihydroxyefavirenz Glucuronide + Water → 8,14-Dihydroxyefavirenz + D-glucuronate + proton  (cytosol)
   Genes: 754087.3.2018_56.peg

29. 8-hydroxy-Efavirenz Glucuronide beta-glucuronidase
   8-hydroxy-Efavirenz Glucuronide + Water → 8-hydroxy-Efavirenz + D-glucuronate + proton  (cytosol)
   Genes: 754087.3.2018_56.peg

30. 5-aminosalicylic acid acetylation
   5-Aminosalicylic Acid (Mesalamine) + Acetyl-CoA → N-Acetyl-5-Aminosalicylic Acid + Coenzyme A  (cytosol)
   Genes: 754087.3.1859_48.peg

31. Acetaminophen glucuronide beta-glucuronidase
   Acetaminophen glucuronide + Water → acetaminophen/ paracetamol + D-glucuronate  (cytosol)
   Genes: 754087.3.2018_56.peg

32. Acetaminophen Glucuronide beta-glucuronidase
   Acetaminophen Glucuronide + Water → acetaminophen/ paracetamol + D-glucuronate  (cytosol)
   Genes: 754087.3.2018_56.peg

33. Acetyl 4-Aminobenzoylglycine Glucuronide beta-glucuronidase
   Acetyl 4-Aminobenzoylglycine Glucuronide + Water → Acetyl 4-Aminobenzoylglycine + D-glucuronate  (cytosol)
   Genes: 754087.3.2018_56.peg

34. Glycerone Phosphate Phosphohydrolase (Fostamatinib), periplasmatic
   O2 [periplasm] + R788 (Fostamatinib) [periplasm] → Carbon dioxide [periplasm] + proton [cytosol] + hydrogenphosphate [cytosol] + R406 [periplasm]

35. 4-Hydroxyalprazolam Glucuronide beta-glucuronidase
   4-Hydroxyalprazolam Glucuronide + Water → 4-Hydroxyalprazolam + D-glucuronate  (cytosol)
   Genes: 754087.3.2018_56.peg

36. Alpha-Hydroxyalprazolam Glucuronide beta-glucuronidase
   Alpha-Hydroxyalprazolam Glucuronide + Water → Alpha-Hydroxyalprazolam + D-glucuronate  (cytosol)
   Genes: 754087.3.2018_56.peg

37. Desmethylalfentanil Glucuronide (AM14 Glucuronide) beta-glucuronidase
   Desmethylalfentanil Glucuronide (AM14 Glucuronide) + Water → Desmethylalfentanil (AM14) + D-glucuronate + proton  (cytosol)
   Genes: 754087.3.2018_56.peg

38. AM1c-glucuronide (cyclosporine) beta-glucuronidase
   AM1c-glucuronide (cyclosporine) + Water → AM1c (cyclosporine) + D-glucuronate  (cytosol)
   Genes: 754087.3.2018_56.peg

39. N-(4-Hydroxyphenyl)Propanamide Glucuronide (AM5 Glucuronide) beta-glucuronidase
   N-(4-Hydroxyphenyl)Propanamide Glucuronide (AM5 Glucuronide) + Water → N-(4-Hydroxyphenyl)Propanamide (AM5) + D-glucuronate + proton  (cytosol)
   Genes: 754087.3.2018_56.peg

40. Desmethylnoralfentanil Glucuronide (AM6 Glucuronide) beta-glucuronidase
   Desmethylnoralfentanil Glucuronide (AM6 Glucuronide) + Water → Desmethylnoralfentanil (AM6) + D-glucuronate + proton  (cytosol)
   Genes: 754087.3.2018_56.peg

41. Carboxylamiodarone Glucuronide (M19) beta-glucuronidase
   Carboxylamiodarone Glucuronide (M19) + Water → Carboxylamiodarone (M12) + D-glucuronate + proton  (cytosol)
   Genes: 754087.3.2018_56.peg

42. Amiodarone Glucuronide (M16) beta-glucuronidase
   Amiodarone Glucuronide (M16) + Water → Amiodarone + D-glucuronate + proton  (cytosol)
   Genes: 754087.3.2018_56.peg

43. Amantadine M6 Glucuronide beta-glucuronidase
   Amantadine M6 Glucuronide + Water → Oxidation Product Of M3 M6 + D-glucuronate  (cytosol)
   Genes: 754087.3.2018_56.peg

44. 4-Aminobenzoylglycine Glucuronide beta-glucuronidase
   4-Aminobenzoylglycine Glucuronide + Water → 4-Aminobenzoylglycine + D-glucuronate  (cytosol)
   Genes: 754087.3.2018_56.peg

45. atorvastatin-acyl-glucuronide / G2 beta-glucuronidase
   atorvastatin-acyl-glucuronide / G2 → atorvastatin-lactone + D-glucuronate  (cytosol)
   Genes: 754087.3.2018_56.peg

46. atorvastatin-ether-glucuronide -G1 beta-glucuronidase
   atorvastatin-ether-glucuronide -G1 + 2 Water → atorvastatin-acid + 2 D-glucuronate  (cytosol)
   Genes: 754087.3.2018_56.peg

47. atorvastatin-lactone-ether-glucuronide / G3 beta-glucuronidase
   atorvastatin-lactone-ether-glucuronide / G3 + Water → atorvastatin-lactone + D-glucuronate  (cytosol)
   Genes: 754087.3.2018_56.peg

48. Bis-(P-Hydroxy-Phenyl)-Pyridyl-2-Methane Glucuronide beta-glucuronidase
   Bis-(P-Hydroxy-Phenyl)-Pyridyl-2-Methane Glucuronide + Water → (Bis-(P-Hydroxyphenyl)-Pyridyl-2-Methane + D-glucuronate + proton  (cytosol)
   Genes: 754087.3.2018_56.peg

49. BILR M10 beta-glucuronidase
   BILR M10 + Water → BILR 355 + D-glucuronate + proton  (cytosol)
   Genes: 754087.3.2018_56.peg

50. BILR M12 beta-glucuronidase
   BILR M12 + Water → BILR M7 + D-glucuronate + proton  (cytosol)
   Genes: 754087.3.2018_56.peg

51. BILR M15 beta-glucuronidase
   BILR M15 + Water → BILR M14 + D-glucuronate + proton  (cytosol)
   Genes: 754087.3.2018_56.peg

52. BILR M16 beta-glucuronidase
   BILR M16 + Water → BILR 355 + D-glucuronate + proton  (cytosol)
   Genes: 754087.3.2018_56.peg

53. Bosentan Glucuronide beta-glucuronidase
   Bosentan Glucuronide + Water → Bosentan + D-glucuronate + proton  (cytosol)
   Genes: 754087.3.2018_56.peg

54. Benzoic Acid Glucuronide beta-glucuronidase
   Benzoic Acid Glucuronide + Water → benzoate + D-glucuronate + proton  (cytosol)
   Genes: 754087.3.2018_56.peg

55. Chloramphenicol Microbiota nitroreduction, periplasmatic
   Chloramphenicol [periplasm] + proton [cytosol] + Nicotinamide adenine dinucleotide phosphate - reduced [cytosol] ⇌ Water [cytosol] + Nicotinamide adenine dinucleotide phosphate [cytosol] + Nitrosochloramphenicol [periplasm]

56. S-carboxy ibuprofen beta-glucuronidase
   S-carboxy ibuprofen glucuronide + Water → S-carboxy ibuprofen + D-glucuronate + proton  (cytosol)
   Genes: 754087.3.2018_56.peg

57. Carbamazepine Glucuronide beta-glucuronidase
   Carbamazepine Glucuronide + Water → Carbamazepine + D-glucuronate  (cytosol)
   Genes: 754087.3.2018_56.peg

58. Cytochrome Cbb3 oxidase (Ubiquinol), periplasmatic
   4 proton [cytosol] + 0.5 O2 [cytosol] + Ubiquinol-8 [cytosol] → Water [cytosol] + 4 proton [periplasm] + Ubiquinone-8 [cytosol]

59. CD6168 Glucuronide beta-glucuronidase
   CD6168 Glucuronide + Water → CD6168 + D-glucuronate + 2 proton  (cytosol)
   Genes: 754087.3.2018_56.peg

60. Chloramphenicol 3-Glucuronide beta-glucuronidase
   Chloramphenicol 3-Glucuronide + Water → Chloramphenicol + D-glucuronate  (cytosol)
   Genes: 754087.3.2018_56.peg

61. Carboxycelecoxib Glucuronide beta-glucuronidase
   Carboxycelecoxib Glucuronide + Water → Carboxycelecoxib + D-glucuronate + proton  (cytosol)
   Genes: 754087.3.2018_56.peg

62. Celecoxib Glucuronide beta-glucuronidase
   Celecoxib Glucuronide + Water → Celecoxib + D-glucuronate  (cytosol)
   Genes: 754087.3.2018_56.peg

63. Clopidogrel Acyl-Beta-D-Glucuronide beta-glucuronidase
   Clopidogrel Acyl-Beta-D-Glucuronide + Water → Clopidogrel Carboxylic Acid + D-glucuronate  (cytosol)
   Genes: 754087.3.2018_56.peg

64. cerivastatin-M1-glucuronide beta-glucuronidase
   cerivastatin-M1-glucuronide + Water → cerivastatin-M1 + D-glucuronate  (cytosol)
   Genes: 754087.3.2018_56.peg

65. cerivastatin-M23-glucuronide beta-glucuronidase
   cerivastatin-M23-glucuronide + Water → cerivastatin-M23 + D-glucuronate  (cytosol)
   Genes: 754087.3.2018_56.peg

66. Clonazepam Microbiota nitroreduction, periplasmatic
   Clonazepam [periplasm] + 3 proton [cytosol] + 3 Nicotinamide adenine dinucleotide phosphate - reduced [cytosol] ⇌ 7-Aminoclonazepam [periplasm] + 2 Water [cytosol] + 3 Nicotinamide adenine dinucleotide phosphate [cytosol]

67. Deaminated Amiodarone Glucuronide (M14) beta-glucuronidase
   Deaminated Amiodarone Glucuronide (M14) + Water → Deaminated Amiodarone (M5) + D-glucuronate  (cytosol)
   Genes: 754087.3.2018_56.peg

68. Diclofenac Acyl Glucuronide beta-glucuronidase
   Diclofenac Acyl Glucuronide + Water → Diclofenac + D-glucuronate + proton  (cytosol)
   Genes: 754087.3.2018_56.peg

69. Di-N-Desethylamiodarone Glucuronide Conjugate (DDEA_Glc) beta-glucuronidase
   Di-N-Desethylamiodarone Glucuronide Conjugate (DDEA_Glc) + Water → Di-N-Desethylamiodarone (DDEA) + D-glucuronate  (cytosol)
   Genes: 754087.3.2018_56.peg

70. Desmethylastemozole Glucuronide beta-glucuronidase
   Desmethylastemozole Glucuronide + Water → Desmethylastemizole + D-glucuronate  (cytosol)
   Genes: 754087.3.2018_56.peg

71. Digoxin 16-Glucuronide beta-glucuronidase
   Digoxin 16-Glucuronide + Water → Digoxin + D-glucuronate + proton  (cytosol)
   Genes: 754087.3.2018_56.peg

72. Deleobuvir Glucuronide beta-glucuronidase
   Deleobuvir Glucuronide + Water → Deleobuvir + D-glucuronate + 2 proton  (cytosol)
   Genes: 754087.3.2018_56.peg

73. Donepezil Metabolite M11 beta-glucuronidase
   Donepezil Metabolite M11 + Water → 6-O-Desmethyldonepezil + D-glucuronate  (cytosol)
   Genes: 754087.3.2018_56.peg

74. Donepezil Metabolite M12 beta-glucuronidase
   Donepezil Metabolite M12 + Water → 5-O-Desmethyl Donepezil + D-glucuronate  (cytosol)
   Genes: 754087.3.2018_56.peg

75. Donepezil Metabolite M13 beta-glucuronidase
   Donepezil Metabolite M13 + Water → Donepezil Metabolite M9 + D-glucuronate  (cytosol)
   Genes: 754087.3.2018_56.peg

76. Donepezil Metabolite M14 beta-glucuronidase
   Donepezil Metabolite M14 + Water → Donepezil Metabolite M9 + D-glucuronate  (cytosol)
   Genes: 754087.3.2018_56.peg

77. Etravarine Dihydroxylated Glucuronide beta-glucuronidase
   Etravarine Dihydroxylated Glucuronide + Water → Etravarine Dihydroxylated (M4, M5, M6) + D-glucuronate + proton  (cytosol)
   Genes: 754087.3.2018_56.peg

78. Dihydroxyvoriconazole Glucuronide beta-glucuronidase
   Dihydroxyvoriconazole Glucuronide + Water → Dihydroxyvoriconazole + D-glucuronate + proton  (cytosol)
   Genes: 754087.3.2018_56.peg

79. Dextrorphan O-Glucuronide beta-glucuronidase
   Dextrorphan O-Glucuronide + Water → Dextrorphan + D-glucuronate + proton  (cytosol)
   Genes: 754087.3.2018_56.peg

80. Efavirenz Glucuronide beta-glucuronidase
   Efavirenz Glucuronide + Water → Efavirenz + D-glucuronate + proton  (cytosol)
   Genes: 754087.3.2018_56.peg

81. Eltrombopag Glucuronide (M2) beta-glucuronidase
   Eltrombopag Glucuronide (M2) + Water → Eltrombopag + D-glucuronate + proton  (cytosol)
   Genes: 754087.3.2018_56.peg

82. Eltrombopag M4 (Glucuronide Conjugate) beta-glucuronidase
   Eltrombopag M4 (Glucuronide Conjugate) + Water → D-glucuronate + proton + Sb_Y (Intermediate Of M4)  (cytosol)
   Genes: 754087.3.2018_56.peg

83. Estradiol-17-glucuronide beta-glucuronidase
   17beta-estradiol 3-glucosiduronic acid + Water → Estradiol c + D-glucuronate + proton  (cytosol)
   Genes: 754087.3.2018_56.peg

84. Estriol-16-glucuronide beta-glucuronidase
   16-Glucuronide-estriol + Water → Estriol c + D-glucuronate + proton  (cytosol)
   Genes: 754087.3.2018_56.peg

85. Estrone-3-glucuronide beta-glucuronidase
   estrone 3-glucosiduronic acid + Water → Estrone cytosol + D-glucuronate + proton  (cytosol)
   Genes: 754087.3.2018_56.peg

86. Ezetimibe Glucuronide beta-glucuronidase
   Ezetimibe Glucuronide + Water → Ezetimibe + D-glucuronate  (cytosol)
   Genes: 754087.3.2018_56.peg

87. Cytosine Deaminase (5-Fluorocytosine)
   5-Fluorocytosine + Water + proton → 5-Fluorouracil + Ammonium  (cytosol)
   Genes: 754087.3.416.peg

88. Cytosine Deaminase (5-Fluorocytosine), periplasmatic
   5-Fluorocytosine + Water + proton → 5-Fluorouracil + Ammonium  (periplasm)

89. fluvstatin-glucuronide beta-glucuronidase
   fluvstatin-glucuronide + Water → fluvastatin + D-glucuronate  (cytosol)
   Genes: 754087.3.2018_56.peg

90. des-isopropyl-dihydro-fluvastatin-tetranor-glucuronide beta-glucuronidase
   des-isopropyl-dihydro-fluvastatin-tetranor-glucuronide + Water → des-isopropyl-dihydro-fluvastatin-tetranor + D-glucuronate  (cytosol)
   Genes: 754087.3.2018_56.peg

91. Galantamine Glucuronide beta-glucuronidase
   Galantamine Glucuronide + Water → D-glucuronate + Galantamine  (cytosol)
   Genes: 754087.3.2018_56.peg

92. Gemfibrozil 1-O-Beta-Glucuronide beta-glucuronidase
   Gemfibrozil 1-O-Beta-Glucuronide + Water → D-glucuronate + Gemfibrozil + proton  (cytosol)
   Genes: 754087.3.2018_56.peg

93. M3 Glucuronide beta-glucuronidase
   M3 Glucuronide + Water → D-glucuronate + Gemfibrozil M3 (Benzoic Acid Metabolite) + proton  (cytosol)
   Genes: 754087.3.2018_56.peg

94. M2 Glucuronide beta-glucuronidase
   M2 Glucuronide + Water → D-glucuronate + Gemfibrozil M2 (Benzyl Alcohol Metabolite) + proton  (cytosol)
   Genes: 754087.3.2018_56.peg

95. M1 Glucuronide beta-glucuronidase
   M1 Glucuronide + Water → D-glucuronate + Gemfibrozil M1 (4-Ring Hydroxylated Metabolite) + proton  (cytosol)
   Genes: 754087.3.2018_56.peg

96. glucuronide-thiomethyl-acetaminophen conjugate beta-glucuronidase
   glucuronide-thiomethyl-acetaminophen conjugate + Water → D-glucuronate + thiomethyl-conjugate-acetaminophen  (cytosol)
   Genes: 754087.3.2018_56.peg

97. H+/K+ Gastric/Non-Gastric P-ATPase And ABC ATPase, periplasmatic, EC 3.6.3.10, 3.6.3.12
   ATP [cytosol] + Water [cytosol] + potassium [periplasm] → ADP [cytosol] + proton [periplasm] + potassium [cytosol] + hydrogenphosphate [cytosol]

98. Hesperetin 3 7-Diglucuronide beta-glucuronidase
   Water + Hesperetin 3,7-Diglucuronide → D-glucuronate + Hesperetin 7-O-Glucuronide (Aglycone Of Hesperidin)  (cytosol)
   Genes: 754087.3.2018_56.peg

99. Hesperetin 7-O-Glucuronide (Aglycone Of Hesperidin) beta-glucuronidase
   Water + Hesperetin 7-O-Glucuronide (Aglycone Of Hesperidin) → D-glucuronate + Hesperetin  (cytosol)
   Genes: 754087.3.2018_56.peg

100. Hesperetin 3 7-Diglucuronide beta-glucuronidase
   Water + Hesperetin 3,7-Diglucuronide → D-glucuronate + Hesperetin 3-O-Glucuronide (Aglycone Of Hesperidin)  (cytosol)
   Genes: 754087.3.2018_56.peg

101. Hesperetin 3-O-Glucuronide (Aglycone Of Hesperidin) beta-glucuronidase
   Water + Hesperetin 3-O-Glucuronide (Aglycone Of Hesperidin) → D-glucuronate + Hesperetin  (cytosol)
   Genes: 754087.3.2018_56.peg

102. Hesperetin 3-O-Glucuronide 7-Sulfate beta-glucuronidase
   Water + Hesperetin 3-O-Glucuronide 7-Sulfate → D-glucuronate + proton + Hesperetin 7-O-Sulfate  (cytosol)
   Genes: 754087.3.2018_56.peg

103. Hesperetin 7-O-Glucuronide 3-Sulfate beta-glucuronidase
   Water + Hesperetin 7-O-Glucuronide 3-Sulfate → D-glucuronate + proton + Hesperetin 3-O-Sulfate  (cytosol)
   Genes: 754087.3.2018_56.peg

104. ibuprofen acyl glucuronide beta-glucuronidase
   Water + ibuprofen acyl glucuronide → D-glucuronate + proton + ibuprofen-S  (cytosol)
   Genes: 754087.3.2018_56.peg

105. Indomethacin Glucuronide beta-glucuronidase
   Water + Indomethacin Glucuronide → D-glucuronate + proton + Indomethacin  (cytosol)
   Genes: 754087.3.2018_56.peg

106. Indanyl Glucuronide M1 beta-glucuronidase
   Water + Indanyl Glucuronide M1 → D-glucuronate + proton + Indinavir  (cytosol)
   Genes: 754087.3.2018_56.peg

107. 5-aminosalicylic acid acetylation
   Acetyl-CoA + Isoniazid ⇌ N-Acetylisoniazid + Coenzyme A  (cytosol)
   Genes: 754087.3.1859_48.peg

108. Isosorbide 5-Mononitrate 2-Beta-D-Glucuronide beta-glucuronidase
   Water + Isosorbide 5-Mononitrate 2-Beta-D-Glucuronide → D-glucuronate + Isosorbide 5-Mononitrate  (cytosol)
   Genes: 754087.3.2018_56.peg

109. Ketoprofen Glucuronide beta-glucuronidase
   Water + Ketoprofen Glucuronide → D-glucuronate + proton + Ketoprofen (2-(3-Benzoylphenyl)Propionic Acid)  (cytosol)
   Genes: 754087.3.2018_56.peg

110. Losartan-N1-glucuronide beta-glucuronidase
   Water + Losartan-N1-glucuronide → D-glucuronate + proton + Losartan  (cytosol)
   Genes: 754087.3.2018_56.peg

111. Losartan-M4 (glucuronide derivative) beta-glucuronidase
   Water + Losartan-M4 (glucuronide derivative) → D-glucuronate + proton + Losartan-E3174/ losartan-M6  (cytosol)
   Genes: 754087.3.2018_56.peg

112. Losartan-N2-glucuronide / Losartan-M7 beta-glucuronidase
   Water + Losartan-N2-glucuronide / Losartan-M7 → D-glucuronate + proton + Losartan  (cytosol)
   Genes: 754087.3.2018_56.peg

113. Midazolam-glucuronide beta-glucuronidase
   Water + Midazolam-Glucuronide → D-glucuronate + proton + Midazolam  (cytosol)
   Genes: 754087.3.2018_56.peg

114. Midazolam Glucuronide beta-glucuronidase
   Water + Midazolam Glucuronide → D-glucuronate + Midazolam  (cytosol)
   Genes: 754087.3.2018_56.peg

115. Misonidazole Glucuronide beta-glucuronidase
   Water + Misonidazole Glucuronide → D-glucuronate + Misonidazole  (cytosol)
   Genes: 754087.3.2018_56.peg

116. Morphine 3-Glucuronide beta-glucuronidase
   Water + Morphine 3-Glucuronide → D-glucuronate + proton + Morphine  (cytosol)
   Genes: 754087.3.2018_56.peg

117. Morphine 6-Glucuronide beta-glucuronidase
   Water + Morphine 6-Glucuronide → D-glucuronate + proton + Morphine  (cytosol)
   Genes: 754087.3.2018_56.peg

118. Metronidazole Beta-D-Glucuronide beta-glucuronidase
   Water + Metronidazole Beta-D-Glucuronide → D-glucuronate + Metronidazole  (cytosol)
   Genes: 754087.3.2018_56.peg

119. Nisoldipine (M5) Glucuronide beta-glucuronidase
   Water + Nisoldipine (M5) Glucuronide → D-glucuronate + proton + Nisoldipine (M5)  (cytosol)
   Genes: 754087.3.2018_56.peg

120. Norverapamil Glucuronide beta-glucuronidase
   Water + proton + Norverapamil Glucuronide → D-glucuronate + Norverapamil  (cytosol)
   Genes: 754087.3.2018_56.peg

121. beta-glucuronidase reaction product export Norverapamil, periplasmatic
   Norverapamil [cytosol] → Norverapamil [periplasm]

122. Nitrazepam Microbiota nitroreduction, periplasmatic
   3 proton [periplasm] + 3 Nicotinamide adenine dinucleotide phosphate - reduced [cytosol] + Nitrazepam, Benzalin, Neozepam [periplasm] ⇌ 7-Amino Nitrozepam [periplasm] + 2 Water [periplasm] + 3 Nicotinamide adenine dinucleotide phosphate [cytosol]

123. N-Hydroxylated Phenacetin Glucuronide beta-glucuronidase
   N-Hydroxylated Phenacetin Glucuronide + Water → N-Hydroxylated Phenacetin + D-glucuronate  (cytosol)
   Genes: 754087.3.2018_56.peg

124. O-Desmethylepigalantamine Glucuronide beta-glucuronidase
   Water + O-Desmethylepigalantamine Glucuronide → D-glucuronate + O-Desmethylepigalantamine  (cytosol)
   Genes: 754087.3.2018_56.peg

125. O-Desmethylgalantamine Glucuronide beta-glucuronidase
   Water + O-Desmethylgalantamine Glucuronide → D-glucuronate + O-Desmethylgalantamine  (cytosol)
   Genes: 754087.3.2018_56.peg

126. Etravarine Monohydroxylated Glucuronide (M7) beta-glucuronidase
   Water + Etravarine Monohydroxylated Glucuronide (M7) → D-glucuronate + proton + Etravarine Monohydroxylated (M1, M2, M3)  (cytosol)
   Genes: 754087.3.2018_56.peg

127. Phenobarbital O-Glucuronide beta-glucuronidase
   Water + Phenobarbital O-Glucuronide → D-glucuronate + P-Hydroxyphenobarbital  (cytosol)
   Genes: 754087.3.2018_56.peg

128. 3-(3-Hydroxyphenyl)Propionate Glucuronide beta-glucuronidase
   Water + 3-(3-Hydroxyphenyl)Propionate Glucuronide → D-glucuronate + p-hydroxyphenylpropionic acid  (cytosol)
   Genes: 754087.3.2018_56.peg

129. Phenacetin Glucuronide beta-glucuronidase
   Water + Phenacetin Glucuronide → N-Hydroxylated Phenacetin + D-glucuronate  (cytosol)
   Genes: 754087.3.2018_56.peg

130. Probenecid Acyl Beta-D-Glucuronide beta-glucuronidase
   Water + Probenecid Acyl Beta-D-Glucuronide → D-glucuronate + proton + Probenecid  (cytosol)
   Genes: 754087.3.2018_56.peg

131. Prontosil Glucuronide beta-glucuronidase
   Water + Prontosil Glucuronide → D-glucuronate + Prontosil  (cytosol)
   Genes: 754087.3.2018_56.peg

132. Propranolol Glucuronide beta-glucuronidase
   Water + Propranolol Glucuronide → D-glucuronate + Propranolol  (cytosol)
   Genes: 754087.3.2018_56.peg

133. Paroxetine Mii Glucuronide beta-glucuronidase
   Water + Paroxetine Mii Glucuronide → D-glucuronate + proton + Paroxetine Mii  (cytosol)
   Genes: 754087.3.2018_56.peg

134. Paroxetine Mi Glucuronide beta-glucuronidase
   Water + Paroxetine Mi Glucuronide → D-glucuronate + proton + Paroxetine Mi  (cytosol)
   Genes: 754087.3.2018_56.peg

135. pitavastatin-glucuronide beta-glucuronidase
   2 Water + pitavastatin-glucuronide → 2 D-glucuronate + 2 proton + pitavastatin  (cytosol)
   Genes: 754087.3.2018_56.peg

136. pravastatin glucuronide beta-glucuronidase
   Water + pravastatin glucuronide → D-glucuronate + pravastatin  (cytosol)
   Genes: 754087.3.2018_56.peg

137. Lactam N-Glucuronide Of R406 beta-glucuronidase
   Water + Lactam N-Glucuronide Of R406 → D-glucuronate + proton + R406  (cytosol)
   Genes: 754087.3.2018_56.peg

138. Glucuronide R529 beta-glucuronidase
   Water + Glucuronide R529 → D-glucuronate + proton + R529  (cytosol)
   Genes: 754087.3.2018_56.peg

139. Regorafenib-glucuronide beta-glucuronidase
   Water + regorafenib-N-ß-glucuronide → D-glucuronate + proton + Regorafenib  (cytosol)
   Genes: 754087.3.2018_56.peg

140. Repaglinide Acyl-Beta-D-Glucuronide beta-glucuronidase
   Water + Repaglinide Acyl-Beta-D-Glucuronide → D-glucuronate + proton + Repaglinide  (cytosol)
   Genes: 754087.3.2018_56.peg

141. SKF 104557 Carbamyl Glucuronide beta-glucuronidase
   Water + SKF 104557 Carbamyl Glucuronide → Carbon dioxide + D-glucuronate + proton + SKF 104557 (N-Despropyl Ropinirole)  (cytosol)
   Genes: 754087.3.2018_56.peg

142. SKF 96990 Glucuronide beta-glucuronidase
   Water + SKF 96990 Glucuronide → D-glucuronate + SKF 96990  (cytosol)
   Genes: 754087.3.2018_56.peg

143. SKF 89124 Glucuronide beta-glucuronidase
   Water + SKF 89124 Glucuronide → D-glucuronate + Hydroxy Ropinirole  (cytosol)
   Genes: 754087.3.2018_56.peg

144. rosuvastatin-glucuronide beta-glucuronidase
   2 Water + rosuvastatin-glucuronide → 2 D-glucuronate + 2 proton + rosuvastatin  (cytosol)
   Genes: 754087.3.2018_56.peg

145. R-6-Hydroxywarfarin Glucuronate beta-glucuronidase
   R-6-Hydroxywarfarin Glucuronate + Water → R-6-Hydroxywarfarin + D-glucuronate + 2 proton  (cytosol)
   Genes: 754087.3.2018_56.peg

146. R-7-Hydroxy Warfarin Glucuronate beta-glucuronidase
   R-7-Hydroxy Warfarin Glucuronate + Water → R-7-Hydroxywarfarin + D-glucuronate + 2 proton  (cytosol)
   Genes: 754087.3.2018_56.peg

147. R-8-Hydroxywarfarin Glucuronate beta-glucuronidase
   R-8-Hydroxywarfarin Glucuronate + Water → R-8-Hydroxywarfarin + D-glucuronate + 2 proton  (cytosol)
   Genes: 754087.3.2018_56.peg

148. SCH 488128 beta-glucuronidase
   Water + SCH 488128 → Ezetimibe + D-glucuronate  (cytosol)
   Genes: 754087.3.2018_56.peg

149. SCH 57871 Glucuronide beta-glucuronidase
   Water + SCH 57871 Glucuronide → D-glucuronate + SCH 57871  (cytosol)
   Genes: 754087.3.2018_56.peg

150. Selenate reductase (2-demethylmenaquinone), periplasmatic
   2-Demethylmenaquinol 8 [cytosol] + selenate [periplasm] → 2-Demethylmenaquinone 8 [cytosol] + Water [periplasm] + selenite [periplasm]

151. Selenate reductase (Menaquinol), periplasmatic
   Menaquinol 8 [cytosol] + selenate [periplasm] → Water [periplasm] + Menaquinone 8 [cytosol] + selenite [periplasm]

152. Nw 1689 Acyl Glucuronide beta-glucuronidase
   Water + Nw 1689 Acyl Glucuronide → D-glucuronate + proton + Nw 1689 (N-Dealkylated Safinamide)  (cytosol)
   Genes: 754087.3.2018_56.peg

153. Sulfathiazole Glucuronide beta-glucuronidase
   Water + Sulfathiazole Glucuronide → D-glucuronate + Sulfathiazole  (cytosol)
   Genes: 754087.3.2018_56.peg

154. simvastatin-acyl-glucuronide beta-glucuronidase
   Water + simvastatin-acyl-glucuronide → D-glucuronate + proton + simvastatin dihydroxy acid form  (cytosol)
   Genes: 754087.3.2018_56.peg

155. 2-Sulfamoylacetylphenol Glucuronide beta-glucuronidase
   Water + 2-Sulfamoylacetylphenol Glucuronide → D-glucuronate + proton + 2-Sulfamoylacetylphenol  (cytosol)
   Genes: 754087.3.2018_56.peg

156. SN38 glucuronide beta-glucuronidase
   Water + SN38 glucuronide → D-glucuronate + proton + SN-38  (cytosol)
   Genes: 754087.3.2018_56.peg

157. Sulfinpyrazone Glucuronide beta-glucuronidase
   Water + Sulfinpyrazone Glucuronide → D-glucuronate + Sulfinpyrazone  (cytosol)
   Genes: 754087.3.2018_56.peg

158. Sulfinpyrazone Sulfone Glucuronide beta-glucuronidase
   Water + Sulfinpyrazone Sulfone Glucuronide → D-glucuronate + Sulfinpyrazone Sulfone  (cytosol)
   Genes: 754087.3.2018_56.peg

159. Sitagliptin M3 (Ether Glucuronide Conjugate Of A Hydroxylated Derivative) beta-glucuronidase
   Water + Sitagliptin M3 (Ether Glucuronide Conjugate Of A Hydroxylated Derivative) → D-glucuronate + Sitagliptin  (cytosol)
   Genes: 754087.3.2018_56.peg

160. Sitagliptin M4 (N-Carbomyl Glucuronide Conjugate) beta-glucuronidase
   Water + proton + Sitagliptin M4 (N-Carbomyl Glucuronide Conjugate) → Carbon dioxide + D-glucuronate + Sitagliptin  (cytosol)
   Genes: 754087.3.2018_56.peg

161. S-4-Hydroxywarfarin Glucuronate beta-glucuronidase
   S-4-Hydroxywarfarin Glucuronate + Water → S-4-Hydroxywarfarin + D-glucuronate + 2 proton  (cytosol)
   Genes: 754087.3.2018_56.peg

162. S-6-Hydroxywarfarin Glucuronate beta-glucuronidase
   S-6-Hydroxywarfarin Glucuronate + Water → S-6-Hydroxywarfarin + D-glucuronate + 2 proton  (cytosol)
   Genes: 754087.3.2018_56.peg

163. N-(2-Methyl-3-Chlorophenyl)-Anthranilic Acid beta-glucuronidase
   Water + N-(2-Methyl-3-Chlorophenyl)-Anthranilic Acid → D-glucuronate + proton + Tolfenamic Acid  (cytosol)
   Genes: 754087.3.2018_56.peg

164. Troglitazone Glucuronide beta-glucuronidase
   Water + Troglitazone Glucuronide → D-glucuronate + Troglitazone  (cytosol)
   Genes: 754087.3.2018_56.peg

165. NAD(P) transhydrogenase, periplasmatic, EC 1.6.1.1
   2 proton [periplasm] + Nicotinamide adenine dinucleotide - reduced [cytosol] + Nicotinamide adenine dinucleotide phosphate [cytosol] → 2 proton [cytosol] + Nicotinamide adenine dinucleotide [cytosol] + Nicotinamide adenine dinucleotide phosphate - reduced [cytosol]

166. N-(2-Hydroxymethyl-3-Chlorophenyl)-Anthranilic Acid beta-glucuronidase
   Water + N-(2-Hydroxymethyl-3-Chlorophenyl)-Anthranilic Acid → D-glucuronate + proton + Tolfenamic Acid 2  (cytosol)
   Genes: 754087.3.2018_56.peg

167. N-(2-Hydroxymethyl-3-Chloro-4-Hydroxyphenyl)-Anthranilic Acid beta-glucuronidase
   Water + N-(2-Hydroxymethyl-3-Chloro-4-Hydroxyphenyl)-Anthranilic Acid → D-glucuronate + proton + Tolfenamic Acid 2A  (cytosol)
   Genes: 754087.3.2018_56.peg

168. N-(2-Formyl-3-Chlorophenyl) Anthranilic Acid beta-glucuronidase
   Water + N-(2-Formyl-3-Chlorophenyl) Anthranilic Acid → D-glucuronate + proton + Tolfenamic Acid 3  (cytosol)
   Genes: 754087.3.2018_56.peg

169. Tolfenamic Acid M4A beta-glucuronidase
   Water + Tolfenamic Acid M4A → D-glucuronate + proton + Tolfenamic Acid 1A  (cytosol)
   Genes: 754087.3.2018_56.peg

170. N-(2-Methyl-3- Chloro-4-Hydroxyphenyl)-Anthranilic Acid beta-glucuronidase
   Water + N-(2-Methyl-3- Chloro-4-Hydroxyphenyl)-Anthranilic Acid → D-glucuronate + proton + Tolfenamic Acid 1A  (cytosol)
   Genes: 754087.3.2018_56.peg

171. Tolfenamic Acid M5A beta-glucuronidase
   Water + Tolfenamic Acid M5A → D-glucuronate + Tolfenamic Acid 1B  (cytosol)
   Genes: 754087.3.2018_56.peg

172. Tolfenamic Acid M5B beta-glucuronidase
   Water + Tolfenamic Acid M5B → D-glucuronate + N-(2-Methyl-3-Chloro-5-Hydroxyphenyl)-Anthranilic Acid  (cytosol)
   Genes: 754087.3.2018_56.peg

173. N-(2-Methyl-3-Chloro-5-Hydroxyphenyl)-Anthranilic Acid beta-glucuronidase
   Water + N-(2-Methyl-3-Chloro-5-Hydroxyphenyl)-Anthranilic Acid → D-glucuronate + proton + Tolfenamic Acid 1B  (cytosol)
   Genes: 754087.3.2018_56.peg

174. N-(2-Carboxy-3-Chlorophenyl)-Anthranilic Acid beta-glucuronidase
   Water + N-(2-Carboxy-3-Chlorophenyl)-Anthranilic Acid → D-glucuronate + proton + Tolfenamic Acid 4  (cytosol)
   Genes: 754087.3.2018_56.peg

175. N-(2-Methyl-3-Chloro-4-Metoxyphenyl)-Anthranilic Acid beta-glucuronidase
   Water + N-(2-Methyl-3-Chloro-4-Metoxyphenyl)-Anthranilic Acid → D-glucuronate + proton + Tolfenamic Acid 1X  (cytosol)
   Genes: 754087.3.2018_56.peg

176. Telmisartan Glucuronide beta-glucuronidase
   Water + Telmisartan Glucuronide → D-glucuronate + proton + Telmisartan  (cytosol)
   Genes: 754087.3.2018_56.peg

177. Tolcapone N-Acetyl Amino Glucuronide beta-glucuronidase
   Water + Tolcapone N-Acetyl Amino Glucuronide → D-glucuronate + Tolcapone N-Acetyl Amino Metabolite  (cytosol)
   Genes: 754087.3.2018_56.peg

178. Tolcapone Amine Glucuronide beta-glucuronidase
   Water + Tolcapone Amine Glucuronide → D-glucuronate + Tolcapone Amine Derivative  (cytosol)
   Genes: 754087.3.2018_56.peg

179. Tolcapone 3-Beta-D-Glucuronide beta-glucuronidase
   Water + Tolcapone 3-Beta-D-Glucuronide → D-glucuronate + Tolcapone  (cytosol)
   Genes: 754087.3.2018_56.peg

180. Tempol 1-O-Glucuronide And 4-O-Glucoside beta-glucuronidase
   Water + Tempol 1-O-Glucuronide And 4-O-Glucoside → D-glucuronate + proton + Tempol 4-O-Glucoside  (cytosol)
   Genes: 754087.3.2018_56.peg

181. Tempol 4-O-Glucuronide beta-glucuronidase
   Water + Tempol 4-O-Glucuronide → D-glucuronate + proton + Tempol Hydroxylamine  (cytosol)
   Genes: 754087.3.2018_56.peg

182. thiomethyl-sulphoxide-acetaminophen-glucuronide beta-glucuronidase
   Water + thiomethyl-sulphoxide-acetaminophen-glucuronide → D-glucuronate + thiomethyl-sulphoxide-conjugate-acetaminophen  (cytosol)
   Genes: 754087.3.2018_56.peg

183. Eltrombopag M3 (Glucuronide Conjugate) beta-glucuronidase
   2 S-Adenosyl-L-homocysteine + Eltrombopag M3 (Glucuronide Conjugate) + 4 proton + 2 Nicotinamide adenine dinucleotide - reduced → 2 S-Adenosyl-L-methionine + D-glucuronate + 2 Nicotinamide adenine dinucleotide + Sb-611855 (Intermediate Of M3)  (cytosol)
   Genes: 754087.3.2018_56.peg

184. glucuronide-conjugate of 3-methoxy-acetaminophen beta-glucuronidase
   S-Adenosyl-L-methionine + glucuronide-conjugate of 3-methoxy-acetaminophen + Water → 3-methoxy-acetaminophen + S-Adenosyl-L-homocysteine + D-glucuronate + proton  (cytosol)
   Genes: 754087.3.2018_56.peg